One subsystem of SRR9220386.asm1 (Gibbons-Lab/2021_microbiome_course_data), a genome-scale metabolic model of an organism or community that the file does not name: 7 reactions and 4 genes.
The model file names no subsystems; reactions are grouped by the subsystem or pathway that their identifiers have in BiGG, VMH, KEGG or MetaCyc, so a group may be only a fragment of its pathway.

1. Hydroxymethylglutaryl CoA reductase, EC 1.1.1.34
   CoA + R Mevalonate + 2 NADP+ ⇌ 2 H+ + Hydroxymethylglutaryl CoA + 2 NADPH  (cytosol)
   Genes: k141_20_118

2. Mevalonate kinase  atp, EC 2.7.1.36
   ATP + R Mevalonate → R 5 Phosphomevalonate + ADP + H+  (cytosol)
   Genes: k141_2_60

3. Phosphomevalonate kinase, EC 2.7.4.2
   R 5 Phosphomevalonate + ATP → R 5 Diphosphomevalonate + ADP  (cytosol)
   Genes: k141_2_58

4. Diphosphomevalonate decarboxylase, EC 4.1.1.33
   R 5 Diphosphomevalonate + ATP → ADP + CO2 + Isopentenyl diphosphate + Phosphate  (cytosol)
   Genes: k141_2_59

5. Mevalonate kinase  ctp, EC 2.7.1.36
   CTP + R Mevalonate → R 5 Phosphomevalonate + CDP + H+  (cytosol)
   Genes: k141_2_60

6. Mevalonate kinase  gtp, EC 2.7.1.36
   GTP + R Mevalonate → R 5 Phosphomevalonate + GDP + H+  (cytosol)
   Genes: k141_2_60

7. Mevalonate kinase  utp, EC 2.7.1.36
   R Mevalonate + UTP → R 5 Phosphomevalonate + H+ + UDP  (cytosol)
   Genes: k141_2_60

Genes: k141_2_59, k141_20_118, k141_2_60, k141_2_58

Subsystem: Sterol Biosynthesis